Geraniol degradation in Noviherbaspirillum massiliense JC206
Subsystem of 1095769.4 (emmamglass/ProbioticsAndWomensHealth), a genome-scale metabolic model of Noviherbaspirillum massiliense JC206. It holds 8 reactions and 12 genes.
The model file names no subsystems; reactions are grouped by the subsystem or pathway that their identifiers have in BiGG, VMH, KEGG or MetaCyc, so a group may be only a fragment of its pathway.
Gene identifiers with a prefix, such as nok:FAY22_19825, appear to be sequence matches in KEGG and can belong to other species.

- (2E)-5-Methylhexa-2,4-dienoyl-CoA + H2O <-> 3-Hydroxy-5-methylhex-4-enoyl-CoA in the cytosol. 3-hydroxy-5-methylhex-4-enoyl-CoA hydro-lyase (EC 4.2.1.-, 4.2.1.17), encoded by nok:FAY22_19825 or nok:FAY22_21280 or masw:AM586_13350 or rhf:EUB48_11275 or magx:XM1_1692 or sthr:BXT84_12400.
- NAD + 3-Hydroxy-5-methylhex-4-enoyl-CoA <-> 5-Methyl-3-oxo-4-hexenoyl-CoA + NADH + H+ in the cytosol. 3-hydroxy-5-methylhex-4-enoyl-CoA:NAD+ oxidoreductase (EC 1.1.1.35), encoded by rhf:EUB48_11275.
- CoA + 5-Methyl-3-oxo-4-hexenoyl-CoA <-> Acetyl-CoA + Dimethylacryloyl-CoA in the cytosol. 3-methylcrotonyl-CoA:acetyl-CoA C-acyltransferase (EC 2.3.1.-, 2.3.1.16), encoded by hee:hmeg3_22345.
- 7-Methyl-3-oxo-6-octenoyl-CoA + CoA <-> 5-Methylhex-4-enoyl-CoA + Acetyl-CoA in the cytosol. 7-methyl-3-oxo-6-octenoyl-CoA:acetyl-CoA C-acyltransferase (EC 2.3.1.-, 2.3.1.16), encoded by hee:hmeg3_22345.
- (R)-(+)-Citronellal + H2O + NAD <-> Citronellate + NADH + 2 H+ in the cytosol. rxn07876 (EC 1.2.1.-), encoded by boo:E2K80_11385 or nok:FAY22_17145.
- (S)-(-)-Citronellal + H2O + NAD <-> NADH + 2 H+ + Citronellate in the cytosol. rxn07885 (EC 1.2.1.-), encoded by boo:E2K80_11385 or nok:FAY22_17145.
- 3-Hydroxy-3-(4-methylpent-3-en-1-yl)glutaryl-CoA <-> 7-Methyl-3-oxo-6-octenoyl-CoA + Acetate in the cytosol. 3-Hydroxy-3-(4-Methylpent-3-En-1-Yl)Glutaryl-Coa Acetate-Lyase (7-Methyl-3-Oxooct-6-Enoyl-Coa-Forming) (EC 4.1.3.26, 4.1.3.4), encoded by nok:FAY22_19785.
- Geranoyl-CoA + ATP + H2CO3 -> Isohexenyl-glutaconyl-CoA + ADP + Phosphate + H+ in the cytosol. geranoyl-CoA:carbon-dioxide ligase (ADP-forming) (EC 6.4.1.5), encoded by nok:FAY22_17160 or nok:FAY22_17150.